One subsystem of KBase model GCF_000015505.1, a genome-scale metabolic model of Polaromonas naphthalenivorans CJ2: 39 reactions and 79 genes.
The model file names no subsystems; reactions are grouped by the subsystem or pathway that their identifiers have in BiGG, VMH, KEGG or MetaCyc, so a group may be only a fragment of its pathway.

reaction | equation | compartment | EC | gene rule | PMID
Cob(1)alamin transport via ABC system | H2O [cytosol] + ATP [cytosol] + Cbl [extracellular space] => ADP [cytosol] + Phosphate [cytosol] + H+ [cytosol] + Cbl [cytosol] | several | 3.6.3.33 | PNAP_RS11825 and PNAP_RS11845 | -
D-glucosamine transport via PEP:Pyr PTS | Phosphoenolpyruvate [cytosol] + GLUM [extracellular space] <=> Pyruvate [cytosol] + D-Glucosamine phosphate [cytosol] | several | - | PNAP_RS01175 | -
D-fructose transport via PEP:Pyr PTS | Phosphoenolpyruvate [cytosol] + D-Fructose [extracellular space] <=> Pyruvate [cytosol] + D-fructose-1-phosphate [cytosol] | several | - | PNAP_RS01175 | -
mannitol transport via PEP:Pyr PTS | Phosphoenolpyruvate [cytosol] + D-Mannitol [extracellular space] <=> Pyruvate [cytosol] + D-mannitol-1-phosphate [cytosol] | several | - | PNAP_RS01175 | -
maltose transport via PEP:Pyr PTS | Phosphoenolpyruvate [cytosol] + Maltose [extracellular space] <=> Pyruvate [cytosol] + maltose-6-phosphate [cytosol] | several | - | PNAP_RS18445 or PNAP_RS01175 | -
sucrose transport via PEP:Pyr PTS | Phosphoenolpyruvate [cytosol] + Sucrose [extracellular space] <=> Pyruvate [cytosol] + 6-Phosphosucrose [cytosol] | several | - | PNAP_RS01175 | -
Galactitol transport via PEP:Pyr PTS | Phosphoenolpyruvate [cytosol] + Dulcose [extracellular space] <=> Pyruvate [cytosol] + Galactitol 1-phosphate [cytosol] | several | - | PNAP_RS01175 | -
N-Acetyl-D-glucosamine transport via PEP:Pyr PTS | Phosphoenolpyruvate [cytosol] + N-Acetyl-D-glucosamine [extracellular space] <=> Pyruvate [cytosol] + N-Acetyl-D-glucosamine 6-phosphate [cytosol] | several | - | PNAP_RS01175 | -
arbutin transport via PEP:Pyr PTS | Phosphoenolpyruvate [cytosol] + Ursin [extracellular space] <=> Pyruvate [cytosol] + Arbutin-6P [cytosol] | several | - | PNAP_RS01175 | -
D-sorbitol transport via PEP:Pyr PTS | Phosphoenolpyruvate [cytosol] + Sorbitol [extracellular space] <=> Pyruvate [cytosol] + Sorbitol 6-phosphate [cytosol] | several | - | PNAP_RS01175 | -
D-mannose transport via PEP:Pyr PTS | Phosphoenolpyruvate [cytosol] + D-Mannose [extracellular space] <=> Pyruvate [cytosol] + D-mannose-6-phosphate [cytosol] | several | - | PNAP_RS01175 | -
D-glucose transport via PEP:Pyr PTS | D-Glucose [extracellular space] + Phosphoenolpyruvate [cytosol] <=> Pyruvate [cytosol] + D-glucose-6-phosphate [cytosol] | several | - | PNAP_RS01175 | -
trehalose transport via PEP:Pyr PTS | Phosphoenolpyruvate [cytosol] + TRHL [extracellular space] <=> Pyruvate [cytosol] + Trehalose 6-phosphate [cytosol] | several | - | PNAP_RS01175 | -
ATP phosphohydrolase (glycerol-3-phosphate-importing) | H2O [cytosol] + ATP [cytosol] + Glycerol-3-phosphate [extracellular space] => ADP [cytosol] + Phosphate [cytosol] + H+ [cytosol] + Glycerol-3-phosphate [cytosol] | several | 3.6.3.20, 7.6.2.j | PNAP_RS01130 | -
nonpolar-amino-acid-transporting ATPase | H2O [cytosol] + ATP [cytosol] + L-Leucine [extracellular space] => ADP [cytosol] + Phosphate [cytosol] + H+ [cytosol] + L-Leucine [cytosol] | several | 3.6.3.22 | (PNAP_RS18030 and PNAP_RS17565 and PNAP_RS02760 and PNAP_RS12285 and PNAP_RS08270 and PNAP_RS09215 and PNAP_RS17610 and PNAP_RS03990 and PNAP_RS13565 and PNAP_RS08080 and PNAP_RS15990 and PNAP_RS13615) or (PNAP_RS17580 and PNAP_RS19290 and PNAP_RS17850 and PNAP_RS00480 and PNAP_RS08250 and PNAP_RS18390) or (PNAP_RS12295 and PNAP_RS09205 and PNAP_RS16000 and PNAP_RS08260 and PNAP_RS13625 and PNAP_RS18020 and PNAP_RS13555 and PNAP_RS17625) or (PNAP_RS08075 and PNAP_RS08265 and PNAP_RS02730 and PNAP_RS09210 and PNAP_RS15995 and PNAP_RS18010 and PNAP_RS17570) or (PNAP_RS18015 and PNAP_RS03980 and PNAP_RS17575 and PNAP_RS16005 and PNAP_RS09200 and PNAP_RS12300 and PNAP_RS02735 and PNAP_RS13550 and PNAP_RS13630 and PNAP_RS17620 and PNAP_RS08255) | -
succinate transport via proton symport (2 H) | Succinate [extracellular space] + 2 H+ [extracellular space] <=> Succinate [cytosol] + 2 H+ [cytosol] | several | - | PNAP_RS18735 and PNAP_RS04900 | -
ethanesulfonate transport via ABC system | H2O [cytosol] + ATP [cytosol] + ethanesulfonate [extracellular space] => ADP [cytosol] + Phosphate [cytosol] + H+ [cytosol] + ethanesulfonate [cytosol] | several | - | PNAP_RS12110 and PNAP_RS12090 and PNAP_RS12095 and PNAP_RS02715 and PNAP_RS12105 and PNAP_RS02865 and PNAP_RS02710 and PNAP_RS02870 and PNAP_RS02875 and PNAP_RS02880 | -
ATP phosphohydrolase (taurine-importing) | H2O [cytosol] + ATP [cytosol] + Taurine [extracellular space] => ADP [cytosol] + Phosphate [cytosol] + H+ [cytosol] + Taurine [cytosol] | several | 3.6.3.36, 3.A.1.17.- | (PNAP_RS02880 and PNAP_RS12090 and PNAP_RS12095 and PNAP_RS02715 and PNAP_RS02710 and PNAP_RS02865 and PNAP_RS12105 and PNAP_RS02870 and PNAP_RS02875 and PNAP_RS12110) or PNAP_RS02705 | -
spermidine transport via ABC system | H2O [cytosol] + ATP [cytosol] + Spermidine [extracellular space] => ADP [cytosol] + Phosphate [cytosol] + H+ [cytosol] + Spermidine [cytosol] | several | 3.6.3.31 | PNAP_RS14290 and PNAP_RS14280 and PNAP_RS13140 and PNAP_RS13145 and PNAP_RS13150 and PNAP_RS14285 and PNAP_RS13155 | -
putrescine transport via ABC system | H2O [cytosol] + ATP [cytosol] + Putrescine [extracellular space] => ADP [cytosol] + Phosphate [cytosol] + H+ [cytosol] + Putrescine [cytosol] | several | 3.6.3.31 | PNAP_RS14290 and PNAP_RS14280 and PNAP_RS13140 and PNAP_RS13145 and PNAP_RS13150 and PNAP_RS14285 and PNAP_RS13155 | -
L-arabinose transport via ABC system | H2O [cytosol] + ATP [cytosol] + L-Arabinose [extracellular space] => ADP [cytosol] + Phosphate [cytosol] + H+ [cytosol] + L-Arabinose [cytosol] | several | - | PNAP_RS01115 | -
ATP phosphohydrolase (disaccharide-importing) | H2O [cytosol] + ATP [cytosol] + Amylotriose [extracellular space] => ADP [cytosol] + Phosphate [cytosol] + H+ [cytosol] + Amylotriose [cytosol] | several | 3.6.3.18 | PNAP_RS18445 or PNAP_RS01135 | -
Fumarate transport via proton symport (2 H) | 2 H+ [extracellular space] + Fumarate [extracellular space] <=> 2 H+ [cytosol] + Fumarate [cytosol] | several | - | PNAP_RS04900 and PNAP_RS18735 | -
ATP phosphohydrolase (polar-amino-acid-importing) | H2O [cytosol] + ATP [cytosol] + L-Aspartate [extracellular space] => ADP [cytosol] + Phosphate [cytosol] + L-Aspartate [cytosol] + H+ [cytosol] | several | 3.6.3.21 | PNAP_RS17260 and PNAP_RS17255 and PNAP_RS17270 | -
Aspartate transport via proton symport (2 H) | L-Aspartate [extracellular space] + 2 H+ [extracellular space] <=> L-Aspartate [cytosol] + 2 H+ [cytosol] | several | - | PNAP_RS18735 and PNAP_RS04900 | -
Maltose-ABC transport | H2O [cytosol] + ATP [cytosol] + Maltose [extracellular space] => ADP [cytosol] + Phosphate [cytosol] + H+ [cytosol] + Maltose [cytosol] | several | 3.6.3.18, 3.6.3.19, 3.A.1.1.- | PNAP_RS18445 or PNAP_RS01135 or PNAP_RS01115 | -
ATP phosphohydrolase (polar-amino-acid-importing) | H2O [cytosol] + ATP [cytosol] + L-Glutamate [extracellular space] => ADP [cytosol] + Phosphate [cytosol] + L-Glutamate [cytosol] + H+ [cytosol] | several | 3.6.3.21 | PNAP_RS17260 and PNAP_RS17255 and PNAP_RS17270 | -
Isethionate transport via ABC system | H2O [cytosol] + ATP [cytosol] + Isethionate [extracellular space] => ADP [cytosol] + Phosphate [cytosol] + H+ [cytosol] + Isethionate [cytosol] | several | - | PNAP_RS02880 and PNAP_RS12090 and PNAP_RS12095 and PNAP_RS02715 and PNAP_RS12105 and PNAP_RS02865 and PNAP_RS02710 and PNAP_RS02870 and PNAP_RS02875 and PNAP_RS12110 | -
butanesulfonate transport via ABC system | H2O [cytosol] + ATP [cytosol] + butanesulfonate [extracellular space] => ADP [cytosol] + Phosphate [cytosol] + H+ [cytosol] + butanesulfonate [cytosol] | several | - | PNAP_RS02880 and PNAP_RS12090 and PNAP_RS12095 and PNAP_RS02715 and PNAP_RS12105 and PNAP_RS02865 and PNAP_RS02710 and PNAP_RS02870 and PNAP_RS02875 and PNAP_RS12110 | -
Malate transport via proton symport (2 H) | 2 H+ [extracellular space] + L-Malate [extracellular space] <=> 2 H+ [cytosol] + L-Malate [cytosol] | several | - | PNAP_RS04900 and PNAP_RS18735 | -
monosaccharide-transporting ATPase | H2O [cytosol] + ATP [cytosol] + D-Ribose [extracellular space] => ADP [cytosol] + Phosphate [cytosol] + H+ [cytosol] + D-Ribose [cytosol] | several | 3.6.3.17 | PNAP_RS20195 and PNAP_RS20200 and PNAP_RS20205 | -
sulfoacetate transport via ABC system | H2O [cytosol] + ATP [cytosol] + Sulfoacetate [extracellular space] => ADP [cytosol] + Phosphate [cytosol] + H+ [cytosol] + Sulfoacetate [cytosol] | several | - | PNAP_RS12110 and PNAP_RS12090 and PNAP_RS12095 and PNAP_RS02715 and PNAP_RS02710 and PNAP_RS12105 and PNAP_RS02865 and PNAP_RS02870 and PNAP_RS02875 and PNAP_RS02880 | -
maltohexaose transport via ABC system | H2O [cytosol] + ATP [cytosol] + Maltohexaose [extracellular space] => ADP [cytosol] + Phosphate [cytosol] + H+ [cytosol] + Maltohexaose [cytosol] | several | - | PNAP_RS18445 or PNAP_RS01135 | -
nonpolar-amino-acid-transporting ATPase | H2O [cytosol] + ATP [cytosol] + L-Isoleucine [extracellular space] => ADP [cytosol] + Phosphate [cytosol] + H+ [cytosol] + L-Isoleucine [cytosol] | several | 3.6.3.22 | (PNAP_RS18030 and PNAP_RS08080 and PNAP_RS17565 and PNAP_RS12285 and PNAP_RS02760 and PNAP_RS08270 and PNAP_RS09215 and PNAP_RS03990 and PNAP_RS13565 and PNAP_RS17610 and PNAP_RS15990 and PNAP_RS13615) or (PNAP_RS17580 and PNAP_RS19290 and PNAP_RS17850 and PNAP_RS00480 and PNAP_RS08250 and PNAP_RS18390) or (PNAP_RS12295 and PNAP_RS16000 and PNAP_RS09205 and PNAP_RS13625 and PNAP_RS08260 and PNAP_RS18020 and PNAP_RS13555 and PNAP_RS17625) or (PNAP_RS08075 and PNAP_RS08265 and PNAP_RS02730 and PNAP_RS09210 and PNAP_RS15995 and PNAP_RS18010 and PNAP_RS17570) or (PNAP_RS18015 and PNAP_RS03980 and PNAP_RS12300 and PNAP_RS16005 and PNAP_RS09200 and PNAP_RS08255 and PNAP_RS02735 and PNAP_RS13550 and PNAP_RS13630 and PNAP_RS17620 and PNAP_RS17575) | -
methanesulfonate transport via ABC system | H2O [cytosol] + ATP [cytosol] + methanesulfonate [extracellular space] => ADP [cytosol] + Phosphate [cytosol] + H+ [cytosol] + methanesulfonate [cytosol] | several | - | PNAP_RS02880 and PNAP_RS12090 and PNAP_RS12095 and PNAP_RS02715 and PNAP_RS12105 and PNAP_RS02865 and PNAP_RS02710 and PNAP_RS02870 and PNAP_RS02875 and PNAP_RS12110 | -
ATP phosphohydrolase (polar-amino-acid-importing) | H2O [cytosol] + ATP [cytosol] + L-Glutamine [extracellular space] => ADP [cytosol] + Phosphate [cytosol] + L-Glutamine [cytosol] + H+ [cytosol] | several | 3.6.3.21, 7.4.2.1 | PNAP_RS17190 and PNAP_RS10325 | -
nonpolar-amino-acid-transporting ATPase | H2O [cytosol] + ATP [cytosol] + L-Valine [extracellular space] => ADP [cytosol] + Phosphate [cytosol] + H+ [cytosol] + L-Valine [cytosol] | several | 3.6.3.22 | (PNAP_RS18030 and PNAP_RS17565 and PNAP_RS02760 and PNAP_RS12285 and PNAP_RS08270 and PNAP_RS09215 and PNAP_RS17610 and PNAP_RS03990 and PNAP_RS13565 and PNAP_RS08080 and PNAP_RS15990 and PNAP_RS13615) or (PNAP_RS17580 and PNAP_RS19290 and PNAP_RS17850 and PNAP_RS00480 and PNAP_RS08250 and PNAP_RS18390) or (PNAP_RS12295 and PNAP_RS09205 and PNAP_RS16000 and PNAP_RS08260 and PNAP_RS13625 and PNAP_RS18020 and PNAP_RS13555 and PNAP_RS17625) or (PNAP_RS08075 and PNAP_RS08265 and PNAP_RS02730 and PNAP_RS09210 and PNAP_RS15995 and PNAP_RS18010 and PNAP_RS17570) or (PNAP_RS18015 and PNAP_RS03980 and PNAP_RS17575 and PNAP_RS16005 and PNAP_RS09200 and PNAP_RS12300 and PNAP_RS02735 and PNAP_RS13550 and PNAP_RS13630 and PNAP_RS17620 and PNAP_RS08255) | -
D-Glucose-ABC transport | H2O [cytosol] + ATP [cytosol] + D-Glucose [extracellular space] => ADP [cytosol] + Phosphate [cytosol] + D-Glucose [cytosol] + H+ [cytosol] | several | 7.5.2.- | PNAP_RS01115 | -
manganese transport in via proton symport | Mn2+ [extracellular space] + H+ [extracellular space] => Mn2+ [cytosol] + H+ [cytosol] | several | 2.A.55.-.- | - | -

Subsystem: Transport, Inner Membrane